Fatty acid synthesis in Bacillus cereus BDRD Cer4 (part 1 of 2)
Subsystem of AGORA2 Bacillus cereus BDRD Cer4, a genome-scale metabolic model of Bacillus cereus BDRD Cer4, version 2.01. It holds 127 reactions and 32 genes.

- 2-methylpropionyl-ACP,isobutyryl-ACP + proton + Malonyl-[acyl-carrier protein] → 4-methyl-3-oxo-pentanoyl-ACP + acyl carrier protein + Carbon dioxide in the cytosol. 2-methylpropionyl-ACPmalonyl-[acyl-carrier-protein] C-acyltransferase (decarboxylating) (EC 2.3.1.41), encoded by BCERE0015_RS05610 and BCERE0015_RS05605.
- 4-methyl-3-oxo-pentanoyl-ACP + proton + Nicotinamide adenine dinucleotide phosphate - reduced ⇌ 4-methyl-3-hydroxy-pentanoyl-ACP + Nicotinamide adenine dinucleotide phosphate in the cytosol. 4-methyl-3-oxo-pentanoyl-ACPNADP+ oxidoreductase (EC 1.1.1.100), encoded by BCERE0015_RS19335 or BCERE0015_RS09620 or BCERE0015_RS22210 or BCERE0015_RS17495 or BCERE0015_RS18325 or BCERE0015_RS05040 or BCERE0015_RS15265.
- 3-methylbutanoyl-ACP,isovaleryl-ACP + proton + Malonyl-[acyl-carrier protein] → 5-methyl-3-oxo-hexanoyl-ACP + acyl carrier protein + Carbon dioxide in the cytosol. 3-methylbutanoyl-ACPmalonyl-[acyl-carrier-protein] C-acyltransferase (decarboxylating) (EC 2.3.1.41), encoded by BCERE0015_RS05610 and BCERE0015_RS05605.
- 5-methyl-3-oxo-hexanoyl-ACP + proton + Nicotinamide adenine dinucleotide phosphate - reduced ⇌ 5-methyl-3-hydroxy-hexanoyl-ACP + Nicotinamide adenine dinucleotide phosphate in the cytosol. 5-methyl-3-oxo-hexanoyl-ACPNADP+ oxidoreductase (EC 1.1.1.100), encoded by BCERE0015_RS17495 or BCERE0015_RS22210 or BCERE0015_RS19335 or BCERE0015_RS09620 or BCERE0015_RS15265 or BCERE0015_RS05040 or BCERE0015_RS18325.
- 5-methyl-3-hydroxy-hexanoyl-ACP → 5-methyl-trans-hex-2-enoyl-ACP + Water in the cytosol. 5-methyl-3-hydroxy-hexanoyl-ACP hydro-lyase (EC 4.2.1.59), no gene assigned.
- 5-methyl-trans-hex-2-enoyl-ACP + proton + Nicotinamide adenine dinucleotide - reduced → 5-methyl-hexanoyl-ACP + Nicotinamide adenine dinucleotide in the cytosol. 5-methyl-trans-hex-2-enoyl-ACPNAD+ oxidoreductase (A-specific) (EC 1.3.1.9), encoded by BCERE0015_RS05825.
- 5-methyl-hexanoyl-ACP + proton + Malonyl-[acyl-carrier protein] → 7-methyl-3-oxo-octanoyl-ACP + acyl carrier protein + Carbon dioxide in the cytosol. 5-methyl-hexanoyl-ACPmalonyl-[acyl-carrier-protein] C-acyltransferase (decarboxylating) (EC 2.3.1.41), encoded by BCERE0015_RS05605 and BCERE0015_RS05610.
- 7-methyl-3-oxo-octanoyl-ACP + proton + Nicotinamide adenine dinucleotide phosphate - reduced ⇌ 7-methyl-3-hydroxy-octanoyl-ACP + Nicotinamide adenine dinucleotide phosphate in the cytosol. 7-methyl-3-oxo-octanoyl-ACPNADP+ oxidoreductase (EC 1.1.1.100), encoded by BCERE0015_RS17495 or BCERE0015_RS09620 or BCERE0015_RS19335 or BCERE0015_RS22210 or BCERE0015_RS18325 or BCERE0015_RS05040 or BCERE0015_RS15265.
- 7-methyl-3-hydroxy-octanoyl-ACP → 7-methyl-trans-oct-2-enoyl-ACP + Water in the cytosol. 7-methyl-3-hydroxy-octanoyl-ACP hydro-lyase (EC 4.2.1.59), no gene assigned.
- 7-methyl-trans-oct-2-enoyl-ACP + proton + Nicotinamide adenine dinucleotide - reduced → 7-methyl-octanoyl-ACP + Nicotinamide adenine dinucleotide in the cytosol. 7-methyl-trans-oct-2-enoyl-ACPNAD+ oxidoreductase (A-specific) (EC 1.3.1.9), encoded by BCERE0015_RS05825.
- 7-methyl-octanoyl-ACP + proton + Malonyl-[acyl-carrier protein] → 9-methyl-3-oxo-decanoyl-ACP + acyl carrier protein + Carbon dioxide in the cytosol. 7-methyl-octanoyl-ACPmalonyl-[acyl-carrier-protein] C-acyltransferase (decarboxylating) (EC 2.3.1.41), encoded by BCERE0015_RS05605 and BCERE0015_RS05610.
- 9-methyl-3-oxo-decanoyl-ACP + proton + Nicotinamide adenine dinucleotide phosphate - reduced ⇌ 9-methyl-3-hydroxy-decanoyl-ACP + Nicotinamide adenine dinucleotide phosphate in the cytosol. 9-methyl-3-oxo-decanoyl-ACPNADP+ oxidoreductase (EC 1.1.1.100), encoded by BCERE0015_RS15265 or BCERE0015_RS05040 or BCERE0015_RS18325 or BCERE0015_RS17495 or BCERE0015_RS22210 or BCERE0015_RS19335 or BCERE0015_RS09620.
- 9-methyl-3-hydroxy-decanoyl-ACP → 9-methyl-trans-dec-2-enoyl-ACP + Water in the cytosol. 9-methyl-3-hydroxy-decanoyl-ACP hydro-lyase (EC 4.2.1.59), no gene assigned.
- 9-methyl-trans-dec-2-enoyl-ACP + proton + Nicotinamide adenine dinucleotide - reduced → 9-methyl-decanoyl-ACP + Nicotinamide adenine dinucleotide in the cytosol. 9-methyl-trans-dec-2-enoyl-ACPNAD+ oxidoreductase (A-specific) (EC 1.3.1.9), encoded by BCERE0015_RS05825.
- 9-methyl-decanoyl-ACP + proton + Malonyl-[acyl-carrier protein] → 11-methyl-3-oxo-dodecanoyl-ACP + acyl carrier protein + Carbon dioxide in the cytosol. 9-methyl-decanoyl-ACPmalonyl-[acyl-carrier-protein] C-acyltransferase (decarboxylating) (EC 2.3.1.41), encoded by BCERE0015_RS05605 and BCERE0015_RS05610.
- 11-methyl-3-oxo-dodecanoyl-ACP + proton + Nicotinamide adenine dinucleotide phosphate - reduced ⇌ 11-methyl-3-hydroxy-dodecanoyl-ACP + Nicotinamide adenine dinucleotide phosphate in the cytosol. 11-methyl-3-oxo-dodecanoyl-ACPNADP+ oxidoreductase (EC 1.1.1.100), encoded by BCERE0015_RS17495 or BCERE0015_RS19335 or BCERE0015_RS09620 or BCERE0015_RS22210 or BCERE0015_RS18325 or BCERE0015_RS15265 or BCERE0015_RS05040.
- 11-methyl-3-hydroxy-dodecanoyl-ACP → 11-methyl-trans-dodec-2-enoyl-ACP + Water in the cytosol. 11-methyl-3-hydroxy-dodecanoyl-ACP hydro-lyase (EC 4.2.1.59), no gene assigned.
- 11-methyl-trans-dodec-2-enoyl-ACP + proton + Nicotinamide adenine dinucleotide - reduced → 11-methyl-dodecanoyl-ACP + Nicotinamide adenine dinucleotide in the cytosol. 11-methyl-trans-dodec-2-enoyl-ACPNAD+ oxidoreductase (A-specific) (EC 1.3.1.9), encoded by BCERE0015_RS05825.
- 11-methyl-dodecanoyl-ACP + proton + Malonyl-[acyl-carrier protein] → 13-methyl-3-oxo-tetra-decanoyl-ACP + acyl carrier protein + Carbon dioxide in the cytosol. 11-methyl-dodecanoyl-ACPmalonyl-[acyl-carrier-protein] C-acyltransferase (decarboxylating) (EC 2.3.1.41), encoded by BCERE0015_RS05605 and BCERE0015_RS05610.
- 13-methyl-3-oxo-tetra-decanoyl-ACP + proton + Nicotinamide adenine dinucleotide phosphate - reduced ⇌ 13-methyl-3-hydroxy-tetra-decanoyl-ACP + Nicotinamide adenine dinucleotide phosphate in the cytosol. 13-methyl-3-oxo-tetra-decanoyl-ACPNADP+ oxidoreductase (EC 1.1.1.100), encoded by BCERE0015_RS15265 or BCERE0015_RS05040 or BCERE0015_RS18325 or BCERE0015_RS17495 or BCERE0015_RS22210 or BCERE0015_RS09620 or BCERE0015_RS19335.
- 13-methyl-3-hydroxy-tetra-decanoyl-ACP → 13-methyl-trans-tetra-dec-2-enoyl-ACP + Water in the cytosol. 13-methyl-3-hydroxy-tetra-decanoyl-ACP hydro-lyase (EC 4.2.1.59), no gene assigned.
- 13-methyl-trans-tetra-dec-2-enoyl-ACP + proton + Nicotinamide adenine dinucleotide - reduced → 13-methyl-tetra-decanoyl-ACP + Nicotinamide adenine dinucleotide in the cytosol. 13-methyl-trans-tetra-dec-2-enoyl-ACPNAD+ oxidoreductase (A-specific) (EC 1.3.1.9), encoded by BCERE0015_RS05825.
- 13-methyl-tetra-decanoyl-ACP + proton + Malonyl-[acyl-carrier protein] → 15-methyl-3-oxo-hexa-decanoyl-ACP + acyl carrier protein + Carbon dioxide in the cytosol. 13-methyl-tetra-decanoyl-ACPmalonyl-[acyl-carrier-protein] C-acyltransferase (decarboxylating) (EC 2.3.1.41), encoded by BCERE0015_RS05605 and BCERE0015_RS05610.
- 15-methyl-3-oxo-hexa-decanoyl-ACP + proton + Nicotinamide adenine dinucleotide phosphate - reduced ⇌ 15-methyl-3-hydroxy-hexa-decanoyl-ACP + Nicotinamide adenine dinucleotide phosphate in the cytosol. 15-methyl-3-oxo-hexa-decanoyl-ACPNADP+ oxidoreductase (EC 1.1.1.100), encoded by BCERE0015_RS09620 or BCERE0015_RS19335 or BCERE0015_RS22210 or BCERE0015_RS17495 or BCERE0015_RS18325 or BCERE0015_RS05040 or BCERE0015_RS15265.
- 15-methyl-3-hydroxy-hexa-decanoyl-ACP → 15-methyl-trans-hexa-dec-2-enoyl-ACP + Water in the cytosol. 15-methyl-3-hydroxy-hexa-decanoyl-ACP hydro-lyase (EC 4.2.1.59), no gene assigned.
- 15-methyl-trans-hexa-dec-2-enoyl-ACP + proton + Nicotinamide adenine dinucleotide - reduced → 15-methyl-hexa-decanoyl-ACP + Nicotinamide adenine dinucleotide in the cytosol. 15-methyl-trans-hexa-dec-2-enoyl-ACPNAD+ oxidoreductase (A-specific) (EC 1.3.1.9), encoded by BCERE0015_RS05825.
- 2-methylbutanoyl-ACP,2-methylbutyryl-ACP + proton + Malonyl-[acyl-carrier protein] → 4-methyl-3-oxo-hexanoyl-ACP + acyl carrier protein + Carbon dioxide in the cytosol. 4-methyl-3-oxo-hexanoyl-ACPmalonyl-[acyl-carrier-protein] C-acyltransferase (decarboxylating) (EC 2.3.1.41), encoded by BCERE0015_RS05605 and BCERE0015_RS05610.
- 4-methyl-3-oxo-hexanoyl-ACP + proton + Nicotinamide adenine dinucleotide phosphate - reduced ⇌ 4-methyl-3-hydroxy-hexanoyl-ACP + Nicotinamide adenine dinucleotide phosphate in the cytosol. 4-methyl-3-oxo-hexanoyl-ACPNADP+ oxidoreductase (EC 1.1.1.100), encoded by BCERE0015_RS05040 or BCERE0015_RS15265 or BCERE0015_RS18325 or BCERE0015_RS17495 or BCERE0015_RS22210 or BCERE0015_RS19335 or BCERE0015_RS09620.
- 4-methyl-3-hydroxy-hexanoyl-ACP → 4-methyl-trans-hex-2-enoyl-ACP + Water in the cytosol. 4-methyl-3-hydroxy-hexanoyl-ACP hydro-lyase (EC 4.2.1.59), no gene assigned.
- 4-methyl-trans-hex-2-enoyl-ACP + proton + Nicotinamide adenine dinucleotide - reduced → 4-methyl-hexanoyl-ACP + Nicotinamide adenine dinucleotide in the cytosol. 4-methyl-trans-hex-2-enoyl-ACPNAD+ oxidoreductase (A-specific) (EC 1.3.1.9), encoded by BCERE0015_RS05825.
- 4-methyl-hexanoyl-ACP + proton + Malonyl-[acyl-carrier protein] → 6-methyl-3-oxo-octanoyl-ACP + acyl carrier protein + Carbon dioxide in the cytosol. 4-methyl-hexanoyl-ACPmalonyl-[acyl-carrier-protein] C-acyltransferase (decarboxylating) (EC 2.3.1.41), encoded by BCERE0015_RS05610 and BCERE0015_RS05605.
- 6-methyl-3-oxo-octanoyl-ACP + proton + Nicotinamide adenine dinucleotide phosphate - reduced ⇌ 6-methyl-3-hydroxy-octanoyl-ACP + Nicotinamide adenine dinucleotide phosphate in the cytosol. 6-methyl-3-oxo-octanoyl-ACPNADP+ oxidoreductase (EC 1.1.1.100), encoded by BCERE0015_RS22210 or BCERE0015_RS19335 or BCERE0015_RS09620 or BCERE0015_RS17495 or BCERE0015_RS05040 or BCERE0015_RS15265 or BCERE0015_RS18325.
- 6-methyl-3-hydroxy-octanoyl-ACP → 6-methyl-trans-oct-2-enoyl-ACP + Water in the cytosol. 6-methyl-3-hydroxy-octanoyl-ACP hydro-lyase (EC 4.2.1.59), no gene assigned.
- 6-methyl-trans-oct-2-enoyl-ACP + proton + Nicotinamide adenine dinucleotide - reduced → 6-methyl-octanoyl-ACP + Nicotinamide adenine dinucleotide in the cytosol. 6-methyl-trans-oct-2-enoyl-ACPNAD+ oxidoreductase (A-specific) (EC 1.3.1.9), encoded by BCERE0015_RS05825.
- 6-methyl-octanoyl-ACP + proton + Malonyl-[acyl-carrier protein] → 8-methyl-3-oxo-decanoyl-ACP + acyl carrier protein + Carbon dioxide in the cytosol. 6-methyl-octanoyl-ACPmalonyl-[acyl-carrier-protein] C-acyltransferase (decarboxylating) (EC 2.3.1.41), encoded by BCERE0015_RS05610 and BCERE0015_RS05605.
- 8-methyl-3-oxo-decanoyl-ACP + proton + Nicotinamide adenine dinucleotide phosphate - reduced ⇌ 8-methyl-3-hydroxy-decanoyl-ACP + Nicotinamide adenine dinucleotide phosphate in the cytosol. 8-methyl-3-oxo-decanoyl-ACPNADP+ oxidoreductase (EC 1.1.1.100), encoded by BCERE0015_RS09620 or BCERE0015_RS19335 or BCERE0015_RS22210 or BCERE0015_RS17495 or BCERE0015_RS18325 or BCERE0015_RS15265 or BCERE0015_RS05040.
- 8-methyl-3-hydroxy-decanoyl-ACP → 8-methyl-trans-dec-2-enoyl-ACP + Water in the cytosol. 8-methyl-3-hydroxy-decanoyl-ACP hydro-lyase (EC 4.2.1.59), no gene assigned.
- 8-methyl-trans-dec-2-enoyl-ACP + proton + Nicotinamide adenine dinucleotide - reduced → 8-methyl-decanoyl-ACP + Nicotinamide adenine dinucleotide in the cytosol. 8-methyl-trans-dec-2-enoyl-ACPNAD+ oxidoreductase (A-specific) (EC 1.3.1.9), encoded by BCERE0015_RS05825.
- 8-methyl-decanoyl-ACP + proton + Malonyl-[acyl-carrier protein] → 10-methyl-3-oxo-dodecanoyl-ACP + acyl carrier protein + Carbon dioxide in the cytosol. 8-methyl-decanoyl-ACPmalonyl-[acyl-carrier-protein] C-acyltransferase (decarboxylating) (EC 2.3.1.41), encoded by BCERE0015_RS05605 and BCERE0015_RS05610.
- 10-methyl-3-oxo-dodecanoyl-ACP + proton + Nicotinamide adenine dinucleotide phosphate - reduced ⇌ 10-methyl-3-hydroxy-dodecanoyl-ACP + Nicotinamide adenine dinucleotide phosphate in the cytosol. 10-methyl-3-oxo-dodecanoyl-ACPNADP+ oxidoreductase (EC 1.1.1.100), encoded by BCERE0015_RS17495 or BCERE0015_RS09620 or BCERE0015_RS19335 or BCERE0015_RS22210 or BCERE0015_RS18325 or BCERE0015_RS05040 or BCERE0015_RS15265.
- 10-methyl-3-hydroxy-dodecanoyl-ACP → 10-methyl-trans-dodec-2-enoyl-ACP + Water in the cytosol. 10-methyl-3-hydroxy-dodecanoyl-ACP hydro-lyase (EC 4.2.1.59), no gene assigned.
- 10-methyl-trans-dodec-2-enoyl-ACP + proton + Nicotinamide adenine dinucleotide - reduced → 10-methyl-dodecanoyl-ACP + Nicotinamide adenine dinucleotide in the cytosol. 10-methyl-trans-dodec-2-enoyl-ACPNAD+ oxidoreductase (A-specific) (EC 1.3.1.9), encoded by BCERE0015_RS05825.
- 10-methyl-dodecanoyl-ACP + proton + Malonyl-[acyl-carrier protein] → 12-methyl-3-oxo-tetra-decanoyl-ACP + acyl carrier protein + Carbon dioxide in the cytosol. 10-methyl-dodecanoyl-ACPmalonyl-[acyl-carrier-protein] C-acyltransferase (decarboxylating) (EC 2.3.1.41), encoded by BCERE0015_RS05605 and BCERE0015_RS05610.
- 12-methyl-3-oxo-tetra-decanoyl-ACP + proton + Nicotinamide adenine dinucleotide phosphate - reduced ⇌ 12-methyl-3-hydroxy-tetra-decanoyl-ACP + Nicotinamide adenine dinucleotide phosphate in the cytosol. 12-methyl-3-oxo-tetra-decanoyl-ACPNADP+ oxidoreductase (EC 1.1.1.100), encoded by BCERE0015_RS17495 or BCERE0015_RS22210 or BCERE0015_RS09620 or BCERE0015_RS19335 or BCERE0015_RS15265 or BCERE0015_RS05040 or BCERE0015_RS18325.
- 12-methyl-3-hydroxy-tetra-decanoyl-ACP → 12-methyl-trans-tetra-dec-2-enoyl-ACP + Water in the cytosol. 12-methyl-3-hydroxy-tetra-decanoyl-ACP hydro-lyase (EC 4.2.1.59), no gene assigned.
- 12-methyl-trans-tetra-dec-2-enoyl-ACP + proton + Nicotinamide adenine dinucleotide - reduced → 12-methyl-tetra-decanoyl-ACP + Nicotinamide adenine dinucleotide in the cytosol. 12-methyl-trans-tetra-dec-2-enoyl-ACPNAD+ oxidoreductase (A-specific) (EC 1.3.1.9), encoded by BCERE0015_RS05825.
- 12-methyl-tetra-decanoyl-ACP + proton + Malonyl-[acyl-carrier protein] → 14-methyl-3-oxo-hexa-decanoyl-ACP + acyl carrier protein + Carbon dioxide in the cytosol. 12-methyl-tetra-decanoyl-ACPmalonyl-[acyl-carrier-protein] C-acyltransferase (decarboxylating) (EC 2.3.1.41), encoded by BCERE0015_RS05605 and BCERE0015_RS05610.
- 14-methyl-3-oxo-hexa-decanoyl-ACP + proton + Nicotinamide adenine dinucleotide phosphate - reduced ⇌ 14-methyl-3-hydroxy-hexa-decanoyl-ACP + Nicotinamide adenine dinucleotide phosphate in the cytosol. 14-methyl-3-oxo-hexa-decanoyl-ACPNADP+ oxidoreductase (EC 1.1.1.100), encoded by BCERE0015_RS18325 or BCERE0015_RS05040 or BCERE0015_RS15265 or BCERE0015_RS19335 or BCERE0015_RS09620 or BCERE0015_RS22210 or BCERE0015_RS17495.
- 14-methyl-3-hydroxy-hexa-decanoyl-ACP → 14-methyl-trans-hexa-dec-2-enoyl-ACP + Water in the cytosol. 14-methyl-3-hydroxy-hexa-decanoyl-ACP hydro-lyase (EC 4.2.1.59), no gene assigned.
- 14-methyl-trans-hexa-dec-2-enoyl-ACP + proton + Nicotinamide adenine dinucleotide - reduced → 14-methyl-hexa-decanoyl-ACP + Nicotinamide adenine dinucleotide in the cytosol. 14-methyl-trans-hexa-dec-2-enoyl-ACPNAD+ oxidoreductase (A-specific) (EC 1.3.1.9), encoded by BCERE0015_RS05825.
- 10-methyl-trans-undec-2-enoyl-ACP + proton + Nicotinamide adenine dinucleotide - reduced → 10-methyl-undecanoyl-ACP + Nicotinamide adenine dinucleotide in the cytosol. 10-methyl-trans-undec-2-enoyl-ACPNAD+ oxidoreductase (A-specific) (EC 1.3.1.9), encoded by BCERE0015_RS05825.
- 10-methyl-undecanoyl-ACP + proton + Malonyl-[acyl-carrier protein] → 12-methyl-3-oxo-tridecanoyl-ACP + acyl carrier protein + Carbon dioxide in the cytosol. 10-methyl-undecanoyl-ACPmalonyl-[acyl-carrier-protein] C-acyltransferase (decarboxylating) (EC 2.3.1.41), encoded by BCERE0015_RS05610 and BCERE0015_RS05605.
- 12-methyl-3-oxo-tridecanoyl-ACP + proton + Nicotinamide adenine dinucleotide phosphate - reduced ⇌ 12-methyl-3-hydroxy-tridecanoyl-ACP + Nicotinamide adenine dinucleotide phosphate in the cytosol. 12-methyl-3-oxo-tridecanoyl-ACPNADP+ oxidoreductase (EC 1.1.1.100), encoded by BCERE0015_RS18325 or BCERE0015_RS15265 or BCERE0015_RS05040 or BCERE0015_RS09620 or BCERE0015_RS19335 or BCERE0015_RS22210 or BCERE0015_RS17495.
- 12-methyl-trans-tridec-2-enoyl-ACP + proton + Nicotinamide adenine dinucleotide - reduced → 12-methyl-tridecanoyl-ACP + Nicotinamide adenine dinucleotide in the cytosol. 12-methyl-trans-tridec-2-enoyl-ACPNAD+ oxidoreductase (A-specific) (EC 1.3.1.9), encoded by BCERE0015_RS05825.
- 12-methyl-tridecanoyl-ACP + proton + Malonyl-[acyl-carrier protein] → 14-methyl-3-oxo-pentadecanoyl-ACP + acyl carrier protein + Carbon dioxide in the cytosol. 12-methyl-tridecanoyl-ACPmalonyl-[acyl-carrier-protein] C-acyltransferase (decarboxylating) (EC 2.3.1.41), encoded by BCERE0015_RS05605 and BCERE0015_RS05610.
- 14-methyl-3-oxo-pentadecanoyl-ACP + proton + Nicotinamide adenine dinucleotide phosphate - reduced ⇌ 14-methyl-3-hydroxy-pentadecanoyl-ACP + Nicotinamide adenine dinucleotide phosphate in the cytosol. 14-methyl-3-oxo-pentadecanoyl-ACPNADP+ oxidoreductase (EC 1.1.1.100), encoded by BCERE0015_RS18325 or BCERE0015_RS05040 or BCERE0015_RS15265 or BCERE0015_RS17495 or BCERE0015_RS09620 or BCERE0015_RS19335 or BCERE0015_RS22210.
- 14-methyl-trans-pentadec-2-enoyl-ACP + proton + Nicotinamide adenine dinucleotide - reduced → 14-methyl-pentadecanoyl-ACP + Nicotinamide adenine dinucleotide in the cytosol. 14-methyl-trans-pentadec-2-enoyl-ACPNAD+ oxidoreductase (A-specific) (EC 1.3.1.9), encoded by BCERE0015_RS05825.
- 4-methyl-trans-pent-2-enoyl-ACP + proton + Nicotinamide adenine dinucleotide - reduced → 4-methyl-pentanoyl-ACP + Nicotinamide adenine dinucleotide in the cytosol. 4-methyl-trans-pent-2-enoyl-ACPNAD+ oxidoreductase (A-specific) (EC 1.3.1.9), encoded by BCERE0015_RS05825.
- 4-methyl-pentanoyl-ACP + proton + Malonyl-[acyl-carrier protein] → 6-methyl-3-oxo-heptanoyl-ACP + acyl carrier protein + Carbon dioxide in the cytosol. 4-methyl-pentanoyl-ACPmalonyl-[acyl-carrier-protein] C-acyltransferase (decarboxylating) (EC 2.3.1.41), encoded by BCERE0015_RS05605 and BCERE0015_RS05610.
- 6-methyl-3-oxo-heptanoyl-ACP + proton + Nicotinamide adenine dinucleotide phosphate - reduced ⇌ 6-methyl-3-hydroxy-heptanoyl-ACP + Nicotinamide adenine dinucleotide phosphate in the cytosol. 6-methyl-3-oxo-heptanoyl-ACPNADP+ oxidoreductase (EC 1.1.1.100), encoded by BCERE0015_RS09620 or BCERE0015_RS19335 or BCERE0015_RS22210 or BCERE0015_RS17495 or BCERE0015_RS18325 or BCERE0015_RS15265 or BCERE0015_RS05040.
- 6-methyl-trans-hept-2-enoyl-ACP + proton + Nicotinamide adenine dinucleotide - reduced → 6-methyl-heptanoyl-ACP + Nicotinamide adenine dinucleotide in the cytosol. 6-methyl-trans-hept-2-enoyl-ACPNAD+ oxidoreductase (A-specific) (EC 1.3.1.9), encoded by BCERE0015_RS05825.
- 6-methyl-heptanoyl-ACP + proton + Malonyl-[acyl-carrier protein] → 8-methyl-3-oxo-nonanoyl-ACP + acyl carrier protein + Carbon dioxide in the cytosol. 6-methyl-heptanoyl-ACPmalonyl-[acyl-carrier-protein] C-acyltransferase (decarboxylating) (EC 2.3.1.41), encoded by BCERE0015_RS05605 and BCERE0015_RS05610.
- 8-methyl-3-oxo-nonanoyl-ACP + proton + Nicotinamide adenine dinucleotide phosphate - reduced ⇌ 8-methyl-3-hydroxy-nonanoyl-ACP + Nicotinamide adenine dinucleotide phosphate in the cytosol. 8-methyl-3-oxo-nonanoyl-ACPNADP+ oxidoreductase (EC 1.1.1.100), encoded by BCERE0015_RS17495 or BCERE0015_RS09620 or BCERE0015_RS19335 or BCERE0015_RS22210 or BCERE0015_RS18325 or BCERE0015_RS05040 or BCERE0015_RS15265.
- 8-methyl-trans-non-2-enoyl-ACP + proton + Nicotinamide adenine dinucleotide - reduced → 8-methyl-nonanoyl-ACP + Nicotinamide adenine dinucleotide in the cytosol. 8-methyl-trans-non-2-enoyl-ACPNAD+ oxidoreductase (A-specific) (EC 1.3.1.9), encoded by BCERE0015_RS05825.
- 8-methyl-nonanoyl-ACP + proton + Malonyl-[acyl-carrier protein] → 10-methyl-3-oxo-undecanoyl-ACP + acyl carrier protein + Carbon dioxide in the cytosol. 8-methyl-nonanoyl-ACPmalonyl-[acyl-carrier-protein] C-acyltransferase (decarboxylating) (EC 2.3.1.41), encoded by BCERE0015_RS05610 and BCERE0015_RS05605.